Transport [erm, er] in Saccharomyces cerevisiae S288C
Subsystem of Model Exported from COBRA Toolbox (hongzhonglu/yeast_GEM_multi_omics_analysis), a genome-scale metabolic model of Saccharomyces cerevisiae S288C. It holds 5 reactions and 1 gene.

- lignoceric acid (s_2869) <=> lignoceric acid (s_1085) in the cytoplasm. lignoceric acid transport, ER membrane-ER, no gene assigned.
- cerotic acid (s_2870) <=> cerotic acid (s_0507) in the cytoplasm. cerotic acid transport, ER membrane-ER, no gene assigned.
- ergosterol (s_0667) <=> ergosterol (s_3441) in the cytoplasm. ergosterol transport, ER-ER membrane, no gene assigned.
- phosphate (s_1323) => phosphate (s_2966) in the cytoplasm. phosphate transport, ER-ER membrane, no gene assigned.
- cholesterol (s_3787) <=> cholesterol (s_3788) in the cytoplasm. Probable ATP-dependent permease, encoded by ADP1. added after new annotation (PR #142)